GEM-MIT1002_Prokka_SEED_model (C-CoMP-STC/GEM-mit1002): One carbon pool by folate
Organism: Alteromonas macleodii
5 reactions and 6 genes.
The model file names no subsystems; reactions are grouped by the subsystem or pathway that their identifiers have in BiGG, VMH, KEGG or MetaCyc, so a group may be only a fragment of its pathway.

- NADP + 5-Methyltetrahydrofolate <-> NADPH + H+ + 5-10-Methylenetetrahydrofolate in the cytosol_0. 5-methyltetrahydrofolate:NADP+ oxidoreductase (EC 1.5.1.20), encoded by MIT1002_03670.
- NAD + 5-Methyltetrahydrofolate <-> NADH + H+ + 5-10-Methylenetetrahydrofolate in the cytosol_0. 5-methyltetrahydrofolate:NAD+ oxidoreductase (EC 1.5.1.20), encoded by MIT1002_03670.
- 10-Formyltetrahydrofolate + L-Methionyl-tRNA <-> H+ + Tetrahydrofolate + N-Formylmethionyl-tRNA in the cytosol_0. 10-Formyltetrahydrofolate:L-methionyl-tRNA N-formyltransferase (EC 2.1.2.9), encoded by MIT1002_00019 or MIT1002_00327 or MIT1002_00244.
- 2 H+ + Tetrahydrofolate + N-Formyl-GAR <-> H2O + 5-10-Methenyltetrahydrofolate + GAR in the cytosol_0. rxn03005 (EC 2.1.2.2), encoded by MIT1002_02220.
- H2O + 5-10-Methenyltetrahydrofolate <-> H+ + 5-Formyltetrahydrofolate in the cytosol_0. S Aminomethyldihydrolipoylprotein 6S tetrahydrofolate aminomethyltransferase ammonia forming (EC 2.1.2.10), encoded by MIT1002_02973.